One subsystem of filtered-Reactions.tbl (DriesClose/Validation-PaRMMoSaHN), a genome-scale metabolic model of an organism or community that the file does not name: 3 reactions and 1 gene.

- S-Adenosyl-L-methionine + Demethylphylloquinone -> H+ + S-Adenosyl-homocysteine + Vitamin K1 in the cytosol. rxn04674 (EC 2.1.1.163), encoded by MAHDIM_09405.
- S-Adenosyl-L-methionine + 2-Demethylmenaquinol 8 -> H+ + S-Adenosyl-homocysteine + Menaquinol 8 in the cytosol. S-adenosylmethione:2-demthylmenaquinole methyltransferase (menaquinone 8) (EC 2.1.1.163), encoded by MAHDIM_09405.
- S-Adenosyl-L-methionine + 2-[(2E,6E,10E,14E,18E)-3,7,11,15,19,23-hexamethyltetracosa-2,6,10,14,18,22-hexaen-1-yl]naphthalene-1,4-diol -> H+ + S-Adenosyl-homocysteine + Menaquinol6 in the cytosol. RXN-9220 (EC 2.1.1.163), encoded by MAHDIM_09405.

Subsystem: menaquinol-13 biosynthesis